Pyrimidine synthesis in Streptococcus pneumoniae EU NP02
Subsystem of AGORA2 Streptococcus pneumoniae EU NP02, a genome-scale metabolic model of Streptococcus pneumoniae EU NP02, version 2.01. It holds 22 reactions and 15 genes.

1. Carbamoyl-Phosphate Synthase (Glutamine-Hydrolysing), EC 6.3.5.5
   2 ATP + L-glutamine + Water + Bicarbonate => 2 ADP + Carbamoyl phosphate + L-glutamate + 2 proton + hydrogenphosphate  (cytosol)
   Genes: 760878.3.1590_1.peg or 760878.3.1591_4.peg

2. aspartate carbamoyltransferase, EC 2.1.3.2
   L-aspartate + Carbamoyl phosphate => N-Carbamoyl-L-aspartate + proton + hydrogenphosphate  (cytosol)
   Genes: 760878.3.1592_5.peg

3. Dihydroorotase, EC 3.5.2.3
   (S)-dihydroorotate + Water <=> N-Carbamoyl-L-aspartate + proton  (cytosol)
   Genes: 760878.3.1490_6.peg

4. CTP Synthase (Glutamine), EC 6.3.4.2
   ATP + L-glutamine + Water + UTP => ADP + CTP + L-glutamate + 2 proton + hydrogenphosphate  (cytosol)
   Genes: 760878.3.476_19.peg

5. Fumarate dependent DHORD, EC 1.3.98.1
   (S)-dihydroorotate + Fumarate => Orotate + Succinate  (cytosol)
   Genes: 760878.3.722_9.peg

6. Orotidine-5-phosphate pyrophosphate phosphoribosyltransferase, EC 2.4.2.10
   Orotate + 5-Phospho-alpha-D-ribose 1-diphosphate => Orotidine 5-phosphate + Diphosphate  (cytosol)
   Genes: 760878.3.659_13.peg

7. Orotidine-5-Phosphate Decarboxylase, EC 4.1.1.23
   proton + Orotidine 5-phosphate => Carbon dioxide + UMP  (cytosol)
   Genes: 760878.3.658_14.peg

8. Uridine Kinase (ATP:Uridine), EC 2.7.1.213, 2.7.1.48
   ATP + Uridine => ADP + proton + UMP  (cytosol)
   Genes: CN67_RS10500

9. cytidine kinase (dCTP:Cytidine), EC 2.7.1.48
   Cytidine + dCTP => CMP + dCDP + proton  (cytosol)
   Genes: CN67_RS10500

10. cytidine kinase (dUTP:Cytidine), EC 2.7.1.48
   Cytidine + dUTP => CMP + dUDP + proton  (cytosol)
   Genes: CN67_RS10500

11. cytidine kinase (dATP:Cytidine), EC 2.7.1.48
   Cytidine + dATP => CMP + dADP + proton  (cytosol)
   Genes: CN67_RS10500

12. cytidine kinase (dGTP:Cytidine), EC 2.7.1.48
   Cytidine + dGTP => CMP + dGDP + proton  (cytosol)
   Genes: CN67_RS10500

13. cytidine kinase (dTTP:Cytidine), EC 2.7.1.48
   Cytidine + dTTP => CMP + dTDP + proton  (cytosol)
   Genes: CN67_RS10500

14. uridine kinase (GTP:Uridine), EC 2.7.1.48
   GTP + Uridine => GDP + proton + UMP  (cytosol)
   Genes: CN67_RS10500

15. uridine kinase (ITP:Uridine), EC 2.7.1.48
   ITP(3-) + Uridine => proton + IDP(3-) + UMP  (cytosol)
   Genes: CN67_RS10500

16. uridine kinase (UTP:Uridine), EC 2.7.1.48
   Uridine + UTP => proton + UDP + UMP  (cytosol)
   Genes: CN67_RS10500

17. uridine kinase (dCTP:Uridine), EC 2.7.1.48
   dCTP + Uridine => dCDP + proton + UMP  (cytosol)
   Genes: CN67_RS10500

18. uridine kinase (dUTP:Uridine), EC 2.7.1.48
   dUTP + Uridine => dUDP + proton + UMP  (cytosol)
   Genes: CN67_RS10500

19. uridine kinase (dATP:Uridine), EC 2.7.1.48
   dATP + Uridine => dADP + proton + UMP  (cytosol)
   Genes: CN67_RS10500

20. uridine kinase (dGTP:Uridine), EC 2.7.1.48
   dGTP + Uridine => dGDP + proton + UMP  (cytosol)
   Genes: CN67_RS10500

21. uridine kinase (dTTP:Uridine), EC 2.7.1.48
   dTTP + Uridine => dTDP + proton + UMP  (cytosol)
   Genes: CN67_RS10500

22. yUMP synthetase, EC 4.2.1.70
   alpha-D-Ribose 5-phosphate + uracil <=> Water + Pseudouridine 5-phosphate  (cytosol)
   Genes: (CN67_RS10505 and CN67_RS08015) or (unknown gene and CN67_RS06810 and (CN67_RS06295 or CN67_RS04635) and unknown genes and CN67_RS09270)

Genes: 760878.3.1592_5.peg, 760878.3.1590_1.peg, 760878.3.1591_4.peg, 760878.3.476_19.peg, 760878.3.722_9.peg, 760878.3.1490_6.peg, 760878.3.658_14.peg, 760878.3.659_13.peg, CN67_RS10500, CN67_RS10505, CN67_RS08015, CN67_RS06810, CN67_RS06295, CN67_RS04635, CN67_RS09270